Pentose phosphate pathway in Enterococcus faecium HM1074
Subsystem of AGORA2 Enterococcus faecium HM1074, a genome-scale metabolic model of Enterococcus faecium HM1074, version 2.01. It holds 25 reactions and 24 genes.

- ATP + 2-deoxy-D-ribose → 2-deoxy-D-ribose 5-phosphate(2-) + ADP + H+ in the cytosol. Deoxyribokinase (EC 2.7.1.15), encoded by SIE_RS14965.
- 2-deoxy-D-ribose 5-phosphate(2-) ⇌ Acetaldehyde + Glyceraldehyde 3-phosphate in the cytosol. 2-Deoxy-D-ribose-5-phosphate acetaldehyde-lyase (EC 4.1.2.4), encoded by SIE_RS03990.
- 2-Dehydro-3-deoxy-D-gluconate 6-phosphate ⇌ Glyceraldehyde 3-phosphate + Pyruvate in the cytosol. 2-dehydro-3-deoxy-D-gluconate-6-phosphate (EC 4.1.2.14), encoded by 1157448.3.268_1.peg.
- Glyceraldehyde 3-phosphate + Sedoheptulose 7-phosphate ⇌ D-Erythrose 4-phosphate + D-Fructose 6-phosphate in the cytosol. Transaldolase (EC 2.2.1.2), encoded by 1157448.3.1973_41.peg.
- Sedoheptulose 1,7-bisphosphate ⇌ Dihydroxyacetone phosphate + D-Erythrose 4-phosphate in the cytosol. Sedoheptulose 1,7-bisphosphate D-glyceraldehyde-3-phosphate-lyase (EC 4.1.2.13), encoded by SIE_RS15375 or SIE_RS07115.
- D-Erythrose 4-phosphate + D-xylulose 5-phosphate(2-) ⇌ D-Fructose 6-phosphate + Glyceraldehyde 3-phosphate in the cytosol. Transketolase (EC 2.2.1.1), encoded by 1157448.3.903_42.peg.
- alpha-D-Ribose 5-phosphate + D-xylulose 5-phosphate(2-) ⇌ Glyceraldehyde 3-phosphate + Sedoheptulose 7-phosphate in the cytosol. Transketolase (EC 2.2.1.1), encoded by 1157448.3.903_42.peg.
- ATP + Sedoheptulose 7-phosphate → ADP + H+ + Sedoheptulose 1,7-bisphosphate in the cytosol. ATPSedoheptulose 7-phosphate 1-phosphotransferase (EC 2.7.1.11), encoded by SIE_RS06095.
- 2-Deoxy-D-ribose 1-phosphate ⇌ 2-deoxy-D-ribose 5-phosphate(2-) in the cytosol. 2-Deoxy-D-Ribose 1-Phosphate 1, 5-Phosphomutase Ec:5.4.2.7, encoded by SIE_RS04020.
- beta-D-glucose 6-phosphate + NADP+ ⇌ 6-phospho-D-glucono-1,5-lactone + H+ + NADPH in the cytosol. beta-D-Glucose-6-phosphateNADP+ 1-oxoreductase (EC 1.1.1.49), encoded by 1157448.3.2286_46.peg.
- 6-phospho-D-glucono-1,5-lactone + H2O → 6-Phospho-D-gluconate + H+ in the cytosol. 6-Phosphogluconolactonase (EC 3.1.1.31), encoded by 1157448.3.522_32.peg.
- 6-Phospho-D-gluconate + NADP+ → CO2 + NADPH + D-ribulose 5-phosphate(2-) in the cytosol. Phosphogluconate Dehydrogenase (EC 1.1.1.351, 1.1.1.44), encoded by 1157448.3.1935_18.peg or 1157448.3.2164_18.peg.
- D-ribulose 5-phosphate(2-) ⇌ D-xylulose 5-phosphate(2-) in the cytosol. Ribulose 5-Phosphate 3-Epimerase (EC 5.1.3.1), encoded by SIE_RS15950.
- phosphate + D-xylulose 5-phosphate(2-) → Acetyl phosphate + Glyceraldehyde 3-phosphate + H2O in the cytosol. D-Xylulose 5-phosphate D-glyceraldehyde-3-phosphate-lyase (EC 4.1.2.22), encoded by SIE_RS12715.
- alpha-D-Ribose 5-phosphate ⇌ D-ribulose 5-phosphate(2-) in the cytosol. Ribose-5-Phosphate Isomerase (EC 5.3.1.6), encoded by 1157448.3.85_39.peg.
- D-Glucose 6-phosphate + NADP+ → 6-phospho-D-glucono-1,5-lactone + H+ + NADPH in the cytosol. glucose 6-phosphate dehydrogenase, encoded by 1157448.3.2286_46.peg.
- ATP + D-gluconate → 6-Phospho-D-gluconate + ADP + H+ in the cytosol. gluconokinase (EC 2.7.1.12), encoded by SIE_RS07560.
- beta D-glucose + NAD+ ⇌ Gluconolactone + H+ + NADH in the cytosol. beta-D-Glucose:NAD+ 1-oxoreductase (EC 1.1.1.47), encoded by 1157448.3.1251_16.peg or 1157448.3.1915_16.peg.
- beta D-glucose + NADP+ ⇌ Gluconolactone + H+ + NADPH in the cytosol. beta-D-Glucose:NADP+ 1-oxoreductase (EC 1.1.1.47), encoded by 1157448.3.1251_16.peg or 1157448.3.1915_16.peg.
- alpha-D-Ribose 1-phosphate ⇌ alpha-D-Ribose 5-phosphate in the cytosol. Phosphopentomutase (EC 5.4.2.-, 5.4.2.2, 5.4.2.7), encoded by SIE_RS04020.
- ATP + alpha-D-Ribose 5-phosphate ⇌ AMP + H+ + 5-Phospho-alpha-D-ribose 1-diphosphate in the cytosol. Phosphoribosylpyrophosphate Synthetase (EC 2.7.6.1), encoded by SIE_RS16030 or SIE_RS05685.
- ATP + D-ribose → ADP + H+ + alpha-D-Ribose 5-phosphate in the cytosol. Ribokinase (EC 2.7.1.15), encoded by SIE_RS14965.
- ATP + D-ribulose → ADP + H+ + D-ribulose 5-phosphate(2-) in the cytosol. D-Ribulokinase (EC 2.7.1.47), encoded by SIE_RS09590.
- ATP + L-Ribulose → ADP + H+ + L-Ribulose 5-phosphate in the cytosol. L-ribulokinase (L-ribulose) (EC 2.7.1.16), encoded by SIE_RS09590.
- ATP + D-xylulose → ADP + H+ + D-xylulose 5-phosphate(2-) in the cytosol. Xylulokinase (EC 2.7.1.17), encoded by SIE_RS07460 or SIE_RS16285.